AGORA 1.03 Staphylococcus arlettae CVD059: ROS detoxification
Organism: Staphylococcus arlettae CVD059
3 reactions and 9 genes.

reaction | equation | compartment | EC | gene rule | PMID
SPODM: Superoxide Dismutase | 2 H+ + 2 superoxide -> Hydrogen peroxide + O2 | cytosol | 1.15.1.1 | (g.25560.CDS.1604 or g.25560.CDS.1573) or (g.25560.CDS.1604 or g.25560.CDS.1573) | -
THIORDXi: hydrogen peroxide reductase (thioredoxin) | Hydrogen peroxide + Reduced thioredoxin -> 2 H2O + Oxidized thioredoxin | cytosol | 1.11.1.15, 1.11.1.16 | g.25560.CDS.934 or g.25560.CDS.2451 or g.25560.CDS.499 or g.25560.CDS.9 or g.25560.CDS.694 | -
r0010: Hydrogen-Peroxide:Hydrogen-Peroxide Oxidoreductase Ec:1.11.1.6 | 2 Hydrogen peroxide -> 2 H2O + O2 | cytosol | - | (g.25560.CDS.2011 or g.25560.CDS.568) or (g.25560.CDS.568 or g.25560.CDS.2011) | -

Genes: g.25560.CDS.1604, g.25560.CDS.1573, g.25560.CDS.934, g.25560.CDS.2451, g.25560.CDS.499, g.25560.CDS.9, g.25560.CDS.694, g.25560.CDS.2011, g.25560.CDS.568